Pathway: Two-component system - Escherichia coli K-12 W3110
KEGG pathway ecj02020
Organism: Escherichia coli K-12 W3110 (Prokaryotes > Bacteria > Enterobacteria > Escherichia)
Projected from a reference pathway through KEGG orthologs, so not all of it need apply to this organism.
Class: Environmental Information Processing > Signal transduction

Two-component signal transduction systems enable bacteria to sense, respond, and adapt to changes in their environment or in their intracellular state. Each two-component system consists of a sensor protein-histidine kinase (HK) and a response regulator (RR). In the prototypical two-component pathway, the sensor HK phosphorylates its own conserved His residue in response to a signal(s) in the environment. Subsequently, the phosphoryl group of HK is transferred onto a specific Asp residue on the RR. The activated RR can then effect changes in cellular physiology, often by regulating gene expression. Two-component pathways thus often enable cells to sense and respond to stimuli by inducing changes in transcription.

[Interactions and regulation (reference wiring, genes placed by orthology)]
- Orthophosphate is linked to phoR (relation type not given).
- phoR activates phoB by phosphorylation.
- phoB induces expression of phoA.
- Nitrate/Nitrite is linked to narX and narQ (relation type not given).
- narX activates narL by phosphorylation.
- narL represses expression of frdA, frdB, frdC and frdD.
- narL induces expression of narG/narZ, narH/narY, narJ/narW, narI/narV, fdnG, fdnH and fdnI.
- narQ activates narP and narL by phosphorylation.
- narP induces expression of fdnG, fdnH and fdnI.
- Magnesium cation is linked to phoQ (relation type not given).
- phoQ activates phoP by phosphorylation.
- Polymyxin B is linked to phoQ (relation type not given).
- Potassium cation is linked to envZ (relation type not given).
- envZ activates ompR by phosphorylation.
- ompR induces expression of ompC and ompF.
- D-Glucose 6-phosphate is linked to uhpC (relation type not given).
- uhpC activates uhpB.
- uhpB activates uhpA by phosphorylation.
- uhpA induces expression of uhpT.
- rstB activates rstA by phosphorylation.
- cpxA activates cpxR by phosphorylation.
- cpxR induces expression of degP and yqjB.
- yqjB activates envZ.
- creC activates creB by phosphorylation.
- D-Glucose is linked to the complex of rcsC + rcsF (relation type not given).
- The complex of rcsC + rcsF activates rcsD by phosphorylation.
- rcsD activates the complex of rcsA + rcsB by phosphorylation.
- sdiA activates uvrY.
- csrA induces expression of barA.
- barA activates uvrY by phosphorylation.
- Fe3+ is linked to basS (relation type not given).
- basS activates basR by phosphorylation.
- basR induces expression of yfbE.
- Copper is linked to cusS (relation type not given).
- cusS activates cusR by phosphorylation.
- cusR induces expression of cusC, cusF, cusB and cusA.
- baeS activates baeR by phosphorylation.
- baeR induces expression of mdtD and acrD.
- baeR represses expression of mdtA, mdtB and mdtC.
- evgS activates evgA by phosphorylation.
- evgA represses expression of emrK and emrY.
- fimZ induces expression of ampC.
- Trimethylamine N-oxide is linked to torS (relation type not given).
- torS activates torR by phosphorylation.
- torR induces expression of torC, torA and torD.
- L-Noradrenaline/L-Adrenaline activates qseC.
- qseC activates qseB by phosphorylation.
- qseB induces expression of fliC, fliA, motA, flhD and flhC.
- Potassium cation activates kdpD.
- kdpD activates kdpE by phosphorylation.
- kdpE induces expression of kdpA, kdpB, kdpC and kdpF.
- Ubiquinone/Menaquinone/2-Demethylmenaquinone inhibits arcB.
- arcB activates arcA by phosphorylation.
- glnD activates glnB.
- glnB activates glnL.
- glnL activates glnG by phosphorylation.
- glnG induces expression of glnA.
- Acetoacetate is linked to atoS (relation type not given).
- atoS activates atoC by phosphorylation.
- atoC induces expression of atoD, atoA, atoE and atoB/yqeF.
- Zinc cation/Lead is linked to zraS (relation type not given).
- zraS activates zraR by phosphorylation.
- zraR induces expression of zraP.
- Nitrogen is linked to glnL (relation type not given).
- L-Noradrenaline/L-Adrenaline is linked to qseC (relation type not given).
- qseC indirectly activates yfhK.
- yfhK activates the complex of yfhA + rpoN by phosphorylation.
- The complex of yfhA + rpoN induces expression of sroF.
- The complex of cheA + aer group (aer, tsr, tar, trg, tap) + cheW activates cheY and cheB by phosphorylation.
- cheB inhibits aer group by demethylation.
- cheR activates aer group by methylation.
- Citrate is linked to citA (relation type not given).
- citA activates citB by phosphorylation.
- citB represses expression of appY.
- citB induces expression of citC, citD, citE, citF, citX, citG and citT.
- Fumarate is linked to dcuS (relation type not given).
- dcuS activates dcuR by phosphorylation.
- dcuR induces expression of dcuB.
- Pyruvate activates yehU.
- yehU activates yehT by phosphorylation.
- yehT induces expression of yjiY.
- Pyruvate activates ypdA.
- ypdA activates ypdB by phosphorylation.
- ypdB induces expression of yhjX.
- flgM inhibits fliA.

[Genes]
- htrE (JW0135): predicted outer membrane usher protein [K07347]
- degP (JW0157): serine endoprotease (protease Do), membrane-associated [K04771; EC 3.4.21.107]
- glnD (JW0162): uridylyltransferase [K00990; EC 2.7.7.59]
- rcsF (JW0192): predicted outer membrane protein, signal [K06080]
- phoA (JW0374): alkaline phosphatase [K01077; EC 3.1.3.1]
- phoB (JW0389): DNA-binding response regulator in two-component regulatory system with PhoR (or CreC) [K07657]
- phoR (JW0390): sensory histidine kinase in two-component regulatory system with PhoB [K07636; EC 2.7.13.3]
- ybaS (JW0474): predicted glutaminase [K01425; EC 3.5.1.2]
- appY (JW0553): DNA-binding transcriptional activator [K07780]
- cusR (JW0560): DNA-binding response regulator in two-component regulatory system with CusS [K07665]
- cusC (JW0561): copper/silver efflux system, outer membrane component [K07796]
- cusF (JW0562): periplasmic copper-binding protein [K07810]
- cusB (JW0563): copper/silver efflux system, membrane fusion protein [K07798]
- cusA (JW0564): copper/silver efflux system, membrane component [K07787]
- citT (JW0604): citrate:succinate antiporter [K09477]
- citG (JW0605): triphosphoribosyl-dephospho-CoA transferase [K05966; EC 2.4.2.52]
- citX (JW0606): apo-citrate lyase phosphoribosyl-dephospho-CoA transferase [K05964; EC 2.7.7.61]
- citE (JW0608): citrate lyase, citryl-ACP lyase (beta) subunit [K01644; EC 4.1.3.34]
- citD (JW0609): citrate lyase, acyl carrier (gamma) subunit [K01646]
- citC (JW0610): citrate lyase synthetase [K01910; EC 6.2.1.22]
- citA (JW0611): sensory histidine kinase in two-component regulatory system with citB [K07700; EC 2.7.13.3]
- citB (JW0612): DNA-binding response regulator in two-component regulatory system with citA [K07702]
- gltL (JW0647): glutamate and aspartate transporter subunit [K10004; EC 7.4.2.1]
- gltK (JW0648): glutamate and aspartate transporter subunit [K10002]
- gltJ (JW0649): glutamate and aspartate transporter subunit [K10003]
- kdpD (JW0683): fused sensory histidine kinase in two-component regulatory system with KdpE [K07646; EC 2.7.13.3]
- kdpC (JW0684): potassium translocating ATPase, subunit C [K01548]
- kdpB (JW0685): potassium translocating ATPase, subunit B [K01547; EC 7.2.2.6]
- kdpA (JW0686): potassium translocating ATPase, subunit A [K01546]
- kdpF (JW0687): potassium ion accessory transporter subunit [K01545]
- cydA (JW0722): cytochrome d terminal oxidase, subunit I [K00425; EC 7.1.1.7]
- cydB (JW0723): cytochrome d terminal oxidase, subunit II [K00426; EC 7.1.1.7]
- ybgT (JW0724): conserved hypothetical protein [K00424; EC 7.1.1.7]
- ybhC (JW0755): predicted pectinesterase [K01051; EC 3.1.1.11]
- ompF (JW0912): outer membrane porin 1a (Ia;b;F) [K09476]
- ycbR (JW0922): predicted periplasmic pilin chaperone [K07346]
- ycbS (JW0923): predicted outer membrane usher protein [K07347]
- hyaA (JW0954): hydrogenase 1, small subunit [K06282; EC 1.12.99.6]
- hyaB (JW0955): hydrogenase 1, large subunit [K06281; EC 1.12.99.6]
- hyaC (JW0956): hydrogenase 1, b-type cytochrome subunit [K03620]
- appC (JW0960): cytochrome bd-II oxidase, subunit I [K00425; EC 7.1.1.7]
- appB (JW0961): cytochrome bd-II oxidase, subunit II [K00426; EC 7.1.1.7]
- yccC (JW0964): cryptic autophosphorylating protein tyrosine kinase Etk [K16692; EC 2.7.10.3]
- yccZ (JW0966): predicted exopolysaccharide export protein [K01991]
- torR (JW0980): DNA-binding response regulator in two-component regulatory system with TorS [K07772]
- torC (JW0981): trimethylamine N-oxide (TMAO) reductase I, cytochrome c-type subunit [K03532]
- torA (JW0982): trimethylamine N-oxide (TMAO) reductase I, catalytic subunit [K07811; EC 1.7.2.3]
- torD (JW0983): chaperone involved in maturation of TorA subunit of trimethylamine N-oxide reductase system I [K03533]
- flgM (JW1058): anti-sigma factor for FliA (sigma 28) [K02398]
- phoQ (JW1115): sensory histidine kinase in two-compoent regulatory system with PhoP [K07637; EC 2.7.13.3]
- phoP (JW1116): DNA-binding response regulator in two-component regulatory system with PhoQ [K07660]
- narL (JW1212): DNA-binding response regulator in two-component regulatory system with NarX (or NarQ) [K07684]
- narX (JW1213): sensory histidine kinase in two-component regulatory system with NarL [K07673; EC 2.7.13.3]
- narG (JW1215): nitrate reductase 1, alpha subunit [K00370; EC 1.7.5.1, 1.7.99.-]
- narH (JW1216): nitrate reductase 1, beta (Fe-S) subunit [K00371; EC 1.7.5.1, 1.7.99.-]
- narJ (JW1217): molybdenum-cofactor-assembly chaperone subunit (delta subunit) of nitrate reductase 1 [K00373]
- narI (JW1218): nitrate reductase 1, gamma (cytochrome b(NR)) subunit [K00374; EC 1.7.5.1, 1.7.99.-]
- trg (JW1417): methyl-accepting chemotaxis protein III, ribose and galactose sensor receptor [K05876]
- narV (JW1460): nitrate reductase 2 (NRZ), gamma subunit [K00374; EC 1.7.5.1, 1.7.99.-]
- narW (JW1461): nitrate reductase 2 (NRZ), delta subunit (assembly subunit) [K00373]
- narY (JW1462): nitrate reductase 2 (NRZ), beta subunit [K00371; EC 1.7.5.1, 1.7.99.-]
- narZ (JW1463): nitrate reductase 2 (NRZ), alpha subunit [K00370; EC 1.7.5.1, 1.7.99.-]
- fdnG (JW1470): formate dehydrogenase-N, alpha subunit, nitrate-inducible [K08348; EC 1.17.5.3]
- fdnH (JW1471): formate dehydrogenase-N, Fe-S (beta) subunit, nitrate-inducible [K08349]
- fdnI (JW1472): formate dehydrogenase-N, cytochrome B556 (gamma) subunit, nitrate-inducible [K08350]
- ddpX (JW1483): D-Ala-D-Ala dipeptidase, Zn-dependent [K08641; EC 3.4.13.22]
- yneH (JW1517): predicted glutaminase [K01425; EC 3.5.1.2]
- rstA (JW1600): DNA-bindng response regulator in two-component regulatory system with RstB [K07661]
- rstB (JW1601): sensory histidine kinase in two-component regulatory system with RstA [K07639; EC 2.7.13.3]
- cheY (JW1871): chemotaxis regulator transmitting signal to flagellar motor component [K03413]
- cheB (JW1872): fused chemotaxis regulator and protein-glutamate methylesterase in two-component regulatory system with CheA [K03412; EC 3.1.1.61, 3.5.1.44]
- cheR (JW1873): chemotaxis regulator [K00575; EC 2.1.1.80]
- tap (JW1874): methyl-accepting protein IV [K05877]
- tar (JW1875): methyl-accepting chemotaxis protein II [K05875]
- cheW (JW1876): purine-binding chemotaxis protein [K03408]
- cheA (JW1877): fused chemotactic sensory histidine kinase (soluble) in two-component regulatory system with CheB and CheY [K03407; EC 2.7.13.3]
- motA (JW1879): proton conductor component of flagella motor [K02556]
- flhC (JW1880): DNA-binding transcriptional regulator with FlhD [K02402]
- flhD (JW1881): DNA-binding transcriptional dual regulator with FlhC [K02403]
- uvrY (JW1899): DNA-binding response regulator in two-component regulatory system with BarA [K07689]
- sdiA (JW1901): DNA-binding transcriptional activator [K07782]
- fliA (JW1907): RNA polymerase, sigma 28 (sigma F) factor [K02405]
- fliC (JW1908): flagellar filament structural protein [K02406]
- rcsA (JW1935): DNA-binding transcriptional co-regulator with RcsB [K07781]
- wzc (JW2045): protein-tyrosine kinase [K16692; EC 2.7.10.3]
- wzb (JW2046): protein-tyrosine phosphatase [K25307; EC 3.1.3.48]
- wza (JW2047): lipoprotein required for capsular polysaccharide translocation through the outer membrane [K01991]
- mdtB (JW2060): multidrug efflux system, subunit B [K07788]
- mdtC (JW2061): multidrug efflux system, subunit C [K07789]
- mdtD (JW2062): multidrug efflux system protein [K18326]
- baeS (JW2063): sensory histidine kinase in two-component regulatory system with BaeR [K07642; EC 2.7.13.3]
- baeR (JW2064): DNA-binding response regulator in two-component regulatory system with BaeS [K07664]
- yehB (JW2096): predicted outer membrane protein [K07347]
- narP (JW2181): DNA-binding response regulator in two-component regulatory system with NarQ or NarX [K07685]
- ompC (JW2203): outer membrane porin protein C [K09475]
- rcsD (JW2204): phosphotransfer intermediate protein in two-component regulatory system with RcsBC [K07676; EC 2.7.13.3]
- rcsB (JW2205): DNA-binding response regulator in two-component regulatory system with RcsC and YojN [K07687]
- atoS (JW2213): sensory histidine kinase in two-component regulatory system with AtoC [K07710; EC 2.7.13.3]
- atoC (JW2214): fused response regulator of ato opeon, in two-component system with AtoS [K07714]
- atoD (JW2215): acetyl-CoA:acetoacetyl-CoA transferase, alpha subunit [K01034; EC 2.8.3.8, 2.8.3.9]
- atoA (JW2216): acetyl-CoA:acetoacetyl-CoA transferase, beta subunit [K01035; EC 2.8.3.8, 2.8.3.9]
- atoE (JW2217): short chain fatty acid transporter [K02106]
- atoB (JW2218): acetyl-CoA acetyltransferase [K00626; EC 2.3.1.9]
- emrY (JW2364): predicted multidrug efflux system [K07786]
- emrK (JW2365): EmrKY-TolC multidrug resistance efflux pump, membrane fusion protein component [K07797]
- evgA (JW2366): DNA-binding response regulator in two-component regulatory system with EvgS [K07690]
- evgS (JW2367): hybrid sensory histidine kinase in two-component regulatory system with EvgA [K07679; EC 2.7.13.3]
- ypdB (JW2378): predicted response regulator in two-component system withYpdA [K27885]
- narQ (JW2453): sensory histidine kinase in two-component regulatory system with NarP (NarL) [K07674; EC 2.7.13.3]
- acrD (JW2454): aminoglycoside/multidrug efflux system [K18324]
- glnB (JW2537): regulatory protein P-II for glutamine synthetase [K04751]
- yfhA (JW2538): predicted DNA-binding response regulator in two-component system [K07715]
- csrA (JW2666): pleiotropic regulatory protein for carbon source metabolism [K03563]
- barA (JW2757): hybrid sensory histidine kinase, in two-component regulatory system with UvrY [K07678; EC 2.7.13.3]
- hybC (JW2962): hydrogenase 2, large subunit [K06281; EC 1.12.99.6]
- hybO (JW2965): hydrogenase 2, small subunit [K06282; EC 1.12.99.6]
- qseB (JW2993): DNA-binding response regulator in two-component regulatory system with QseC [K07666]
- qseC (JW2994): sensory histidine kinase in two-component regulatory system with QseB [K07645; EC 2.7.13.3]
- aer (JW3043): fused signal transducer for aerotaxis sensory component and methyl accepting chemotaxis component [K03776]
- yqjB (JW3067): conserved hypothetical protein [K25864]
- yraI (JW3112): predicted periplasmic pilin chaperone [K07346]
- yraJ (JW3113): predicted outer membrane protein [K07347]
- rpoN (JW3169): RNA polymerase, sigma 54 (sigma N) factor [K03092]
- envZ (JW3367): sensory histidine kinase in two-component regulatory system with OmpR [K07638; EC 2.7.13.3]
- ompR (JW3368): DNA-binding response regulator in two-component regulatory system with EnvZ [K07659]
- dctA (JW3496): C4-dicarboxylic acid, orotate and citrate transporter [K11103]
- yhjX (JW3516): predicted transporter [K08177]
- yiaM (JW3549): predicted transporter [K11689]
- yiaO (JW3551): predicted transporter [K11688]
- uhpT (JW3641): hexose phosphate transporter [K07784]
- uhpC (JW3642): membrane protein regulates uhpT expression [K07783]
- uhpB (JW3643): sensory histidine kinase in two-component regulatory sytem with UhpA [K07675; EC 2.7.13.3]
- uhpA (JW3644): DNA-binding response regulator in two-component regulatory system wtih UhpB [K07686]
- dnaA (JW3679): chromosomal replication initiator protein DnaA, DNA-binding transcriptional dual regulator [K02313]
- pstS (JW3706): phosphate transporter subunit [K02040]
- glnG (JW3839): fused DNA-binding response regulator in two-component regulatory system with GlnL, nitrogen regulator I (NRI) [K07712]
- glnL (JW3840): sensory kinase in two-component regulatory system with GlnG [K07708; EC 2.7.13.3]
- glnA (JW3841): glutamine synthetase [K01915; EC 6.3.1.2]
- cpxA (JW3882): sensory histidine kinase in two-component regulatory system with CpxR [K07640; EC 2.7.13.3]
- cpxR (JW3883): DNA-binding response regulator in two-component regulatory system with CpxA [K07662]
- zraS (JW3967): sensory histidine kinase in two-component regulatory system with ZraR [K07709; EC 2.7.13.3]
- zraR (JW3968): fused DNA-binding response regulator in two-component regulatory system with ZraS [K07713]
- basS (JW4073): sensory histidine kinase in two-component regulatory system with BasR [K07643; EC 2.7.13.3]
- basR (JW4074): DNA-binding response regulator in two-component regulatory system with BasS [K07771]
- dcuB (JW4084): C4-dicarboxylate antiporter [K07792]
- dcuR (JW4085): DNA-binding response regulator in two-component regulatory system with DcuS [K07703]
- dcuS (JW4086): sensory histidine kinase in two-component regulatory system with DcuR, regulator of anaerobic fumarate respiration [K07701; EC 2.7.13.3]
- ampC (JW4111): beta-lactamase/D-alanine carboxypeptidase [K01467; EC 3.5.2.6]
- frdD (JW4112): fumarate reductase (anaerobic), membrane anchor subunit [K00247]
- frdC (JW4113): fumarate reductase (anaerobic), membrane anchor subunit [K00246]
- frdB (JW4114): fumarate reductase (anaerobic), Fe-S subunit [K00245; EC 1.3.5.1]
- frdA (JW4115): fumarate reductase (anaerobic) catalytic and NAD/flavoprotein subunit [K00244; EC 1.3.5.1]
- fecR (JW4252): transmembrane signal transducer for ferric citrate transport [K07165]
- fecI (JW4253): RNA polymerase, sigma 19 factor [K23514]
- fimC (JW4279): chaperone, periplasmic [K07346]
- tsr (JW4318): methyl-accepting chemotaxis protein I, serine sensor receptor [K05874]
- creB (JW4361): DNA-binding response regulator in two-component regulatory system with CreC [K07663]
- creC (JW4362): sensory histidine kinase in two-component regulatory system with CreB or PhoB, regulator of the CreBC regulon [K07641; EC 2.7.13.3]
- arcA (JW4364): DNA-binding response regulator in two-component regulatory system with ArcB or CpxA [K07773]
- fimZ (JW5073): predicted DNA-binding transcriptional regulator [K07688]
- cusS (JW5082): sensory histidine kinase in two-component regulatory system with CusR, senses copper ions [K07644; EC 2.7.13.3]
- fepA (JW5086): iron-enterobactin outer membrane transporter [K19611]
- citF (JW5087): citrate lyase, citrate-ACP transferase (alpha) subunit [K01643; EC 2.8.3.10]
- gltI (JW5092): glutamate and aspartate transporter subunit [K10001]
- kdpE (JW5096): DNA-binding response regulator in two-component regulatory system with KdpD [K07667]
- etp (JW5132): phosphotyrosine-protein phosphatase [K25307; EC 3.1.3.48]
- torS (JW5135): hybrid sensory histidine kinase in two-component regulatory system with TorR [K07647; EC 2.7.13.3]
- sfcA (JW5238): malate dehydrogenase, NAD-requiring [K00027; EC 1.1.1.38]
- mdtA (JW5338): multidrug efflux system, subunit A [K07799]
- yehT (JW5352): predicted response regulator in two-component system withYehU [K27883]
- yehU (JW5353): predicted sensory kinase in two-component system with YehT [K27882; EC 2.7.13.3]
- yfbE (JW5372): uridine 5'-(beta-1-threo-pentapyranosyl-4-ulose diphosphate) aminotransferase, PLP-dependent [K07806; EC 2.6.1.87]
- ypdA (JW5388): predicted sensory kinase in two-component system with YpdB [K27884; EC 2.7.13.3]
- yfhK (JW5407): predicted sensory kinase in two-component system [K07711; EC 2.7.13.3]
- yqeF (JW5453): predicted acyltransferase [K00626; EC 2.3.1.9]
- tolC (JW5503): transport channel [K12340]
- arcB (JW5536): hybrid sensory histidine kinase in two-component regulatory system with ArcA [K07648; EC 2.7.13.3]
- zraP (JW5546): Zn-binding periplasmic protein [K07803]
- rffD (JW5599): UDP-N-acetyl-D-mannosaminuronic acid dehydrogenase [K02472; EC 1.1.1.336]
- rffE (JW5600): UDP-N-acetyl glucosamine-2-epimerase [K01791; EC 5.1.3.14]
- yiaN (JW5651): predicted transporter [K11690]
- crp (JW5702): DNA-binding transcriptional dual regulator [K10914]
- fimD (JW5780): outer membrane usher protein, type 1 fimbrial synthesis [K07347]
- yjiY (JW5791): predicted inner membrane protein [K23676]
- rcsC (JW5920): hybrid sensory kinase in two-component regulatory system with RcsB and YojN [K07677; EC 2.7.13.3]
- sroF (JWR0245): small RNA [K15841]

[Compounds on the reference map, across all species]
Oxygen; Orthophosphate; Pyruvate; L-Glutamate; D-Glucose; Manganese; Oxaloacetate; Zinc cation; Succinate; L-Aspartate; L-Glutamine; Copper; Nitrite; D-Glucose 6-phosphate; Fumarate; (S)-Malate; Citrate; Acetoacetate; CO; Potassium cation; Nitrate; Hydrogen; Nickel; Magnesium cation; Ubiquinone; Nitric oxide; L-Noradrenaline; Nitrogen; L-Adrenaline; Menaquinone; L-Fucose; Trimethylamine N-oxide; Bacitracin; Tetrathionate; (3R)-3-Hydroxydodecanoyl-[acyl-carrier protein]; 2-Demethylmenaquinone; Fe-enterobactin; Vancomycin; Lead; Polymyxin B; N-(3-(S)-Hydroxybutyryl)homoserine lactone; 3-Hydroxy-palmitic acid methyl ester; Ramoplanin A2; Colistin sulfate; Fe3+; AI-2; 3',5'-Cyclic diGMP; CAI-1; 12-Methyltetradecanoic acid; cis-11-Methyl-2-dodecenoic acid; AIP-1; CSP; AIP-2; AIP-3; AIP-4; AgrD1 peptide

[Related pathways]
- Oxidative phosphorylation; Peptidoglycan biosynthesis; Nitrogen metabolism; Bacterial chemotaxis; Flagellar assembly; Bacterial secretion system
